# Cardiolipin Biosynthesis CL(16:0/16:1(11Z)/18:1(9Z)/22:0) (PW012512)

Organism: Saccharomyces cerevisiae S288C
Source: YMDB

## Reactions of these enzymes among the pathway's metabolites
1. PA(16:0/16:1(11Z)) + Hydrogen Ion + Cytidine triphosphate => Pyrophosphate + CDP-DG(16:0/16:1(11Z)); enzyme: Phosphatidate cytidylyltransferase (CDS1), Phosphatidate cytidylyltransferase, mitochondrial (TAM41)
2. CDP-DG(16:0/16:1(11Z)) + Glycerol 3-phosphate => PGP(16:0/16:1(11Z)) + Hydrogen Ion + Cytidine monophosphate; enzyme: CDP-diacylglycerol--glycerol-3-phosphate 3-phosphatidyltransferase (PGS1)
3. PGP(16:0/16:1(11Z)) + Water => Phosphate + PG(16:0/16:1(11Z)); enzyme: Phosphatidylglycerophosphatase GEP4, mitochondrial (GEP4)
4. PG(16:0/16:1(11Z)) + CDP-DG(18:1(9Z)/22:0) => Cytidine monophosphate + Hydrogen Ion + CL(16:0/16:1(11Z)/18:1(9Z)/22:0); enzyme: Cardiolipin synthase (CRD1)
5. CL(16:0/16:1(11Z)/18:1(9Z)/22:0) => 1-MLCL(0:0/16:0/16:0/16:0); enzyme: Cld1p (N1P9W4)
6. 2-MLCL(16:0/16:0/16:0/0:0) => CL(16:0/16:1(11Z)/18:1(9Z)/22:0); enzyme: Taz1p (N1NWI7)

## Proteins
Probable 1-acyl-sn-glycerol-3-phosphate acyltransferase (SLC1, YDL052C, P33333); Glycerol-3-phosphate O-acyltransferase 1 (GPT1, YBL011W, P32784); Glycerol-3-phosphate O-acyltransferase 2 (GPT2, YKR067W, P36148); Lysophospholipid acyltransferase (ALE1, YOR175C, Q08548); CDP-diacylglycerol--glycerol-3-phosphate 3-phosphatidyltransferase (PGS1, YCL004W, P25578); Phosphatidate cytidylyltransferase (CDS1, YBR029C, P38221); Cardiolipin synthase (CRD1, YDL142C, Q07560); Lipase 5 (TGL5, YOR081C, Q12043); Lipase 4 (TGL4, YKR089C, P36165); Phosphatidylglycerophosphatase GEP4, mitochondrial (GEP4, YHR100C, P38812); Taz1p (N1NWI7); Cld1p (N1P9W4); Mitochondrial distribution and morphology protein 35 (MDM35, YKL053C-A, O60200); Mitochondrial distribution and morphology protein 10 (MDM10, YAL010C, P18409); Maintenance of mitochondrial morphology protein 1 (MMM1, YLL006W, P41800); Mitochondrial distribution and morphology protein 34 (MDM34, YGL219C, P53083); Phosphatidate cytidylyltransferase, mitochondrial (TAM41, YGR046W, P53230); Protein UPS1, mitochondrial (UPS1, YLR193C, Q05776); Lysophosphatidic acid:oleoyl-CoA acyltransferase 1 (LOA1, YPR139C, Q06508); Mitochondrial distribution and morphology protein 12 (MDM12, YOL009C, Q92328)

## Metabolites
Coenzyme A; Glycerol 3-phosphate; Pyrophosphate; LPA(16:0/0:0); Cytidine triphosphate; Palmityl-CoA; Dihydroxyacetone phosphate; Cytidine monophosphate; NADPH; NADP; hexadec-2-enoyl-CoA; palmitoyl-CoA; hydron; water; phosphate; PA(16:0/16:1(9Z)); CL(16:0/16:1(11Z)/18:1(9Z)/22:0); 1-MLCL(0:0/16:0/16:0/16:0); 2-MLCL(16:0/16:0/16:0/0:0); CDP-DG(16:0/16:1(11Z)); CDP-DG(18:1(9Z)/22:0); PA(16:0/16:1(11Z)); PGP(16:0/16:1(11Z)); PG(16:0/16:1(11Z)); Glycerone phosphate